Organism: Ilyobacter polytropus
Category: Metabolite Pathway / Metabolic
Propagated by homology from SMP0653491

Description:
The metabolism of 1-Acyl-sn-glycero-3-phosphoethanolamine compounds represents a tightly coordinated sequence of biosynthetic and degradative processes that connect lipid metabolism with central carbon pathways such as glycolysis. The pathway typically begins with the formation of glycerol 3-phosphate, generated through the NADPH-dependent reduction of dihydroxyacetone phosphate (DHAP) by glycerol-3-phosphate dehydrogenase, linking the lipid pathway to glycolytic intermediates. This glycerol 3-phosphate then serves as a foundational scaffold for phospholipid biosynthesis. In the first acylation step, glycerol-3-phosphate acyltransferase transfers an acyl group from a corresponding acyl-CoA (such as lauroyl-, myristoyl-, or palmitoyl-CoA) to the sn-1 position, producing a lysophosphatidic acid (LysoPA) species. A second acyl chain, typically unsaturated, is added at the sn-2 position by 1-acylglycerol-3-phosphate O-acyltransferase, forming a fully acylated phosphatidic acid (PA). This PA is then activated by CDP-diglyceride synthetase using cytidine triphosphate (CTP) to yield CDP-diacylglycerol (CDP-DG), a key intermediate in the biosynthesis of phospholipids. Through the action of phosphatidylserine synthase, L-serine is incorporated to form phosphatidylserine (PS), which is subsequently decarboxylated by phosphatidylserine decarboxylase to produce phosphatidylethanolamine (PE). This PE can then undergo N-acylation of its ethanolamine headgroup, catalyzed by phospholipase A1, which transfers an additional acyl group (often saturated) from an acyl-CoA to form 1-Acyl-sn-glycero-3-phosphoethanolamine (N-acyl-PE). At this point, the N-acyl-PE molecule may function as a membrane-associated signaling or structural lipid. However, it can also be routed back into central metabolism. Glycerophosphoryl diester phosphodiesterase hydrolyzes the compound to yield 1-acyl-sn-glycerol 3-phosphate, ethanolamine, and a proton. The liberated ethanolamine is further catabolized by ethanolamine ammonia-lyase, which converts it into acetaldehyde and ammonia. Acetaldehyde is then oxidized by acetaldehyde dehydrogenase in the presence of NAD⁺ and Coenzyme A to form acetyl-CoA, a core metabolic intermediate that feeds directly into the TCA cycle or glycolysis via the acetyl-CoA.

Pathway: 1-Acyl-sn-glycero-3-phosphoethanolamine (N-C18:0) metabolism (SMP0684001)